Model Exported from COBRA Toolbox (hongzhonglu/yeast_GEM_multi_omics_analysis): Valine, leucine and isoleucine metabolism
Organism: Saccharomyces cerevisiae S288C
20 reactions and 10 genes.

- 2-oxobutanoate + H+ + pyruvate -> (S)-2-acetyl-2-hydroxybutanoate + CO2 in the cytoplasm. 2-aceto-2-hydroxybutanoate synthase, encoded by (ILV6 and ILV2) or ILV2.
- (S)-2-acetyl-2-hydroxybutanoate + H+ + NADPH -> (2R,3R)-2,3-dihydroxy-3-methylpentanoate + NADP(+) in the cytoplasm. ketol-acid reductoisomerase (2-aceto-2-hydroxybutanoate), encoded by ILV5.
- (2R,3R)-2,3-dihydroxy-3-methylpentanoate -> (S)-3-methyl-2-oxopentanoate + H2O in the cytoplasm. dihydroxy-acid dehydratase (2,3-dihydroxy-3-methylpentanoate), encoded by ILV3.
- 2-oxoglutarate + L-isoleucine <-> (S)-3-methyl-2-oxopentanoate + L-glutamate in the cytoplasm. isoleucine transaminase, encoded by BAT1.
- 2-oxoglutarate + L-leucine <-> 4-methyl-2-oxopentanoate + L-glutamate in the cytoplasm. leucine transaminase, encoded by BAT1.
- 2-oxoglutarate + L-valine <-> 3-methyl-2-oxobutanoate + L-glutamate in the cytoplasm. valine transaminase, mitochondiral, encoded by BAT1.
- 3-methyl-2-oxobutanoate + acetyl-CoA + H2O -> 2-isopropylmalate + CoA + H+ in the cytoplasm. 2-isopropylmalate synthase, encoded by LEU4.
- (2S)-2-isopropyl-3-oxosuccinate + H+ -> 4-methyl-2-oxopentanoate + CO2 in the cytoplasm. 2-oxo-4-methyl-3-carboxypentanoate decarboxylation, no gene assigned.
- (2R,3S)-3-isopropylmalate <-> 2-isopropylmaleic acid + H2O in the cytoplasm. 3-isopropylmalate dehydratase, encoded by LEU1.
- 2-isopropylmaleic acid + H2O <-> 2-isopropylmalate in the cytoplasm. 2-isopropylmalate hydratase, encoded by LEU1.
- (2R,3S)-3-isopropylmalate + NAD -> (2S)-2-isopropyl-3-oxosuccinate + H+ + NADH in the cytoplasm. 3-isopropylmalate dehydrogenase, encoded by LEU2.
- (2S)-2-isopropyl-3-oxosuccinate + H+ -> 4-methyl-2-oxopentanoate + CO2 in the cytoplasm. 2-oxo-4-methyl-3-carboxypentanoate decarboxylation, no gene assigned.
- 2-oxoglutarate + L-leucine <-> 4-methyl-2-oxopentanoate + L-glutamate in the cytoplasm. leucine transaminase, encoded by BAT2.
- 2-oxoglutarate + L-isoleucine <-> (S)-3-methyl-2-oxopentanoate + L-glutamate in the cytoplasm. isoleucine transaminase, encoded by BAT2.
- 2-oxoglutarate + L-valine <-> 3-methyl-2-oxobutanoate + L-glutamate in the cytoplasm. valine transaminase, encoded by BAT2.
- 3-methyl-2-oxobutanoate + acetyl-CoA + H2O -> 2-isopropylmalate + CoA + H+ in the cytoplasm. 2-isopropylmalate synthase, encoded by LEU4 or LEU9.
- H+ + 2 pyruvate -> 2-acetyllactic acid + CO2 in the cytoplasm. acetolactate synthase, encoded by (ILV6 and ILV2) or ILV2.
- 2-acetyllactic acid + H+ + NADPH -> (R)-2,3-dihydroxy-3-methylbutanoate + NADP(+) in the cytoplasm. acetohydroxy acid isomeroreductase, encoded by ILV5.
- (R)-2,3-dihydroxy-3-methylbutanoate -> 3-methyl-2-oxobutanoate + H2O in the cytoplasm. dihydroxy-acid dehydratase (2,3-dihydroxy-3-methylbutanoate), encoded by ILV3.
- NAD + (2R,3S)-3-methylmalate -> 2-oxobutanoate + CO2 + NADH in the cytoplasm. (2R,3S)-3-methylmalate:NAD+ oxidoreductase, no gene assigned. metabolites observed in metabolomics data (PR #156)

Genes: ILV6, ILV2, LEU1, LEU4, LEU9, LEU2, ILV5, ILV3, BAT2, BAT1